A KEGG organism pathway
Organism: Paenibacillus mucilaginosus K02 (Prokaryotes > Bacteria > Bacilli > Paenibacillus)
Genes are placed on KEGG's reference pathway by orthology. The organism may not use every step.

Reaction sequence 1
1. L-Histidine <=> D-Histidine (R12313, EC 5.1.1.24). Catalysed by histidine racemase: B2K_11195.
2. D-Histidine => (2S)-2-Amino-4-{[(1R)-1-carboxy-2-(1H-imidazol-4-yl)ethyl]amino}butanoate. S-Adenosyl-L-methionine + D-Histidine <=> (2S)-2-Amino-4-{[(1R)-1-carboxy-2-(1H-imidazol-4-yl)ethyl]amino}butanoate + 5'-Methylthioadenosine (R12341, EC 2.5.1.152). Catalysed by histidine 2-aminobutanoyltransferase: B2K_11200.
3. (2S)-2-Amino-4-{[(1R)-1-carboxy-2-(1H-imidazol-4-yl)ethyl]amino}butanoate => Staphylopine. Staphylopine + NADP+ + H2O <=> (2S)-2-Amino-4-{[(1R)-1-carboxy-2-(1H-imidazol-4-yl)ethyl]amino}butanoate + Pyruvate + NADPH + H+ (R12237, EC 1.5.1.52). Catalysed by staphylopine/pseudopaline/yersinopine dehydrogenase: B2K_11205.

Further reactions
D-Ornithine <=> 5-Amino-2-oxopentanoic acid. D-Ornithine + 2-Oxo acid <=> 5-Amino-2-oxopentanoic acid + D-Amino acid (R02459, EC 2.6.1.21). Catalysed by D-alanine transaminase: B2K_10090.
D-Arginine <=> 5-Guanidino-2-oxopentanoate. D-Arginine + 2-Oxo acid <=> 5-Guanidino-2-oxopentanoate + D-Amino acid (R02924, EC 2.6.1.21). Catalysed by D-alanine transaminase: B2K_10090.
L-Arginine <=> D-Arginine (R00567, EC 5.1.1.10). Catalysed by amino-acid racemase: B2K_14035.
L-Alanine <=> D-Alanine (R00401, EC 5.1.1.1). Catalysed by alanine racemase: B2K_02900, B2K_18075.
D-Alanine <=> Pyruvate. D-Alanine + 2-Oxoglutarate <=> Pyruvate + D-Glutamate (R01148, EC 2.6.1.21). Catalysed by D-alanine transaminase: B2K_10090.
D-Alanine => D-Alanyl-D-alanine. ATP + 2 D-Alanine <=> ADP + Orthophosphate + D-Alanyl-D-alanine (R01150, EC 6.3.2.4). Catalysed by D-alanine-D-alanine ligase: B2K_02510.
D-Alanine <=> Pyruvate. D-Amino acid + Pyruvate <=> 2-Oxo acid + D-Alanine (R01344, EC 2.6.1.21). Catalysed by D-alanine transaminase: B2K_10090.
D-Alanine => O-D-Alanyl-poly(ribitol phosphate). ATP + D-Alanine + Poly(ribitol phosphate) <=> AMP + Diphosphate + O-D-Alanyl-poly(ribitol phosphate) (R02718, EC 6.1.1.13). Catalysed by D-alanine--poly(phosphoribitol) ligase subunit 2: B2K_20285.
L-Glutamine <=> D-Glutamine (R00579, EC 5.1.1.10). Catalysed by amino-acid racemase: B2K_14035.
D-Glutamine => D-Glutamate. D-Glutamine + H2O <=> D-Glutamate + Ammonia (R01579, EC 3.5.1.2). Catalysed by glutaminase: B2K_31380; phosphoribosylformylglycinamidine synthase subunit PurQ / glutaminase: B2K_34745.
D-Glutamate => UDP-N-acetylmuramoyl-L-alanyl-D-glutamate. ATP + UDP-N-acetylmuramoyl-L-alanine + D-Glutamate <=> ADP + Orthophosphate + UDP-N-acetylmuramoyl-L-alanyl-D-glutamate (R02783, EC 6.3.2.9). Catalysed by UDP-N-acetylmuramoylalanine--D-glutamate ligase: murD (B2K_28065).
L-Glutamate <=> D-Glutamate (R00260, EC 5.1.1.3). Catalysed by glutamate racemase: B2K_09455.
L-Serine <=> D-Serine (R00589, EC 5.1.1.10). Catalysed by amino-acid racemase: B2K_14035.
L-Ornithine <=> D-Ornithine (R00672, EC 5.1.1.10). Catalysed by amino-acid racemase: B2K_14035.
D-Phenylalanine <=> Phenylpyruvate. D-Phenylalanine + 2-Oxoglutarate <=> Phenylpyruvate + D-Glutamate (R01582, EC 2.6.1.21). Catalysed by D-alanine transaminase: B2K_10090.
L-Cysteine <=> D-Cysteine (R00903, EC 5.1.1.10). Catalysed by amino-acid racemase: B2K_14035.
LL-2,6-Diaminoheptanedioate <=> meso-2,6-Diaminoheptanedioate (R02735, EC 5.1.1.7). Catalysed by diaminopimelate epimerase: B2K_27175.
meso-2,6-Diaminoheptanedioate => L-Lysine. meso-2,6-Diaminoheptanedioate <=> L-Lysine + CO2 (R00451, EC 4.1.1.20). Catalysed by diaminopimelate decarboxylase: B2K_15040, B2K_23215.
L-Lysine <=> D-Lysine (R00460, EC 5.1.1.10). Catalysed by amino-acid racemase: B2K_14035.
D-Lysine => 6-Amino-2-oxohexanoate. D-Lysine + 2-Oxo acid <=> 6-Amino-2-oxohexanoate + D-Amino acid (R02851, EC 2.6.1.21). Catalysed by D-alanine transaminase: B2K_10090.
Pseudopaline + NADP+ + H2O <=> N-[(3S)-3-Amino-3-carboxypropyl]-L-histidine + 2-Oxoglutarate + NADPH + H+ (R13703). Catalysed by staphylopine/pseudopaline/yersinopine dehydrogenase: B2K_11205.

The pathway described above: D-Amino acid metabolism - Paenibacillus mucilaginosus K02
KEGG pathway pmw00470
Class: Metabolism > Metabolism of other amino acids

Modules complete in this genome
Staphylopine biosynthesis, L-histidine => staphylopine (M00949)
